Lactobacillus buchneri DSM 20057 (Tjmoutinho/Lactobacillus): Fatty acid biosynthesis
Organism: Lentilactobacillus buchneri DSM 20057
18 reactions and 4 genes.
The model file names no subsystems; reactions are grouped by the subsystem or pathway that their identifiers have in BiGG, VMH, KEGG or MetaCyc, so a group may be only a fragment of its pathway.

- NADH + 2 H+ + (2E)-Dodecenoyl-[acp] -> NAD + Dodecanoyl-ACP in the cytosol. Dodecanoyl-[acyl-carrier protein]:malonyl-CoA C-acyltransferase(decarboxylating, oxoacyl- and enoyl-reducing) (EC 1.3.1.9, 2.3.1.86), encoded by 1423728_._3_._peg_._1643.
- Dodecanoyl-ACP + Malonyl-acyl-carrierprotein- -> CO2 + 3-oxotetradecanoyl-acp + ACP in the cytosol. dodecanoyl-[acyl-carrier-protein]:malonyl-[acyl-carrier-protein] C-acyltransferase (decarboxylating) (EC 2.3.1.179, 2.3.1.180, 2.3.1.41), encoded by 1423728_._3_._peg_._1633 and 1423728_._3_._peg_._1637.
- CoA + H+ + hexadecanoyl-acp <-> Palmitoyl-CoA + ACP in the cytosol. [Acyl-carrier-protein] acetyltransferase, encoded by 1423728_._3_._peg_._1635.
- H+ + Malonyl-CoA + ACP <-> CoA + Malonyl-acyl-carrierprotein- in the cytosol. Malonyl-CoA:[acyl-carrier-protein] S-malonyltransferase (EC 2.3.1.39, 2.3.1.85, 2.3.1.86), encoded by 1423728_._3_._peg_._1635.
- Butyryl-ACP + Malonyl-acyl-carrierprotein- -> CO2 + 3-Oxohexanoyl-[acp] + ACP in the cytosol. butyryl-[acyl-carrier protein]:malonyl-[acyl-carrier-protein] C-acyltransferase (decarboxylating) (EC 2.3.1.179, 2.3.1.180, 2.3.1.41), encoded by 1423728_._3_._peg_._1633 and 1423728_._3_._peg_._1637.
- Acetyl-CoA + ACP <-> CoA + Acetyl-ACP in the cytosol. acetyl-CoA:[acyl-carrier-protein] S-acetyltransferase (EC 2.3.1.179, 2.3.1.180, 2.3.1.38), encoded by 1423728_._3_._peg_._1633 and 1423728_._3_._peg_._1637.
- Malonyl-acyl-carrierprotein- + Acetyl-ACP -> CO2 + Acetoacetyl-ACP + ACP in the cytosol. Acyl-[acyl-carrier-protein]:malonyl-[acyl-carrier-protein] C-acyltransferase (decarboxylating) (EC 2.3.1.179, 2.3.1.180, 2.3.1.41), encoded by 1423728_._3_._peg_._1633 and 1423728_._3_._peg_._1637.
- H+ + Hexanoyl-ACP + Malonyl-acyl-carrierprotein- -> CO2 + 3-oxooctanoyl-acp + ACP in the cytosol. hexanoyl-[acyl-carrier protein]:malonyl-[acyl-carrier-protein] C-acyltransferase (decarboxylating) (EC 2.3.1.179, 2.3.1.180, 2.3.1.41), encoded by 1423728_._3_._peg_._1633 and 1423728_._3_._peg_._1637.
- Decanoyl-ACP + Malonyl-acyl-carrierprotein- -> CO2 + 3-oxododecanoyl-acp + ACP in the cytosol. Decanoyl-[acyl-carrier protein]:malonyl-[acyl-carrier-protein] C-acyltransferase (decarboxylating) (EC 2.3.1.179, 2.3.1.180, 2.3.1.41), encoded by 1423728_._3_._peg_._1633 and 1423728_._3_._peg_._1637.
- Myristoyl-ACP + Malonyl-acyl-carrierprotein- -> CO2 + 3-oxohexadecanoyl-acp + ACP in the cytosol. Tetradecanoyl-[acyl-carrier protein]:malonyl-[acyl-carrier-protein] C-acyltransferase (decarboxylating) (EC 2.3.1.179, 2.3.1.180, 2.3.1.41), encoded by 1423728_._3_._peg_._1633 and 1423728_._3_._peg_._1637.
- Octanoyl-ACP + Malonyl-acyl-carrierprotein- -> CO2 + 3-oxodecanoyl-acp + ACP in the cytosol. Octanoyl-[acyl-carrier protein]:malonyl-[acyl-carrier-protein] C-acyltransferase (decarboxylating) (EC 2.3.1.179, 2.3.1.180, 2.3.1.41), encoded by 1423728_._3_._peg_._1633 and 1423728_._3_._peg_._1637.
- NADH + 2 H+ + (2E)-Decenoyl-[acp] -> NAD + Decanoyl-ACP in the cytosol. Decanoyl-[acyl-carrier protein]:malonyl-CoA C-acyltransferase(decarboxylating, oxoacyl- and enoyl-reducing) (EC 1.3.1.9, 2.3.1.86), encoded by 1423728_._3_._peg_._1643.
- NADH + 2 H+ + But-2-enoyl-[acyl-carrier protein] -> NAD + Butyryl-ACP in the cytosol. Butyryl-[acyl-carrier protein]:malonyl-CoA C-acyltransferase(decarboxylating, oxoacyl- and enoyl-reducing) (EC 1.3.1.9, 2.3.1.86), encoded by 1423728_._3_._peg_._1643.
- NADH + H+ + (2E)-Octadecenoyl-[acp] <-> NAD + Stearoyl-[acyl-carrier protein] in the cytosol. rxn07579 (EC 1.3.1.-, 1.3.1.9), encoded by 1423728_._3_._peg_._1643.
- NADH + H+ + (2E)-Octenoyl-[acp] -> NAD + Octanoyl-ACP in the cytosol. Octanoyl-[acyl-carrier protein]:malonyl-CoA C-acyltransferase(decarboxylating, oxoacyl- and enoyl-reducing) (EC 1.3.1.9, 2.3.1.86), encoded by 1423728_._3_._peg_._1643.
- NADH + H+ + (2E)-Hexadecenoyl-[acp] -> NAD + hexadecanoyl-acp in the cytosol. Hexadecanoyl-[acyl-carrier protein]:malonyl-CoA C-acyltransferase(decarboxylating, oxoacyl- and enoyl-reducing) (EC 1.3.1.9, 2.3.1.86), encoded by 1423728_._3_._peg_._1643.
- NADH + 2 H+ + (2E)-Tetradecenoyl-[acp] -> NAD + Myristoyl-ACP in the cytosol. Tetradecanoyl-[acyl-carrier protein]:malonyl-CoA C-acyltransferase(decarboxylating, oxoacyl- and enoyl-reducing) (EC 1.3.1.9, 2.3.1.86), encoded by 1423728_._3_._peg_._1643.
- NADH + H+ + (2E)-Hexenoyl-[acp] -> NAD + Hexanoyl-ACP in the cytosol. Hexanoyl-[acyl-carrier protein]:malonyl-CoA C-acyltransferase(decarboxylating, oxoacyl- and enoyl-reducing) (EC 1.3.1.9, 2.3.1.86), encoded by 1423728_._3_._peg_._1643.

Genes: 1423728_._3_._peg_._1633, 1423728_._3_._peg_._1637, 1423728_._3_._peg_._1643, 1423728_._3_._peg_._1635